Methionine Metabolism in Saccharomyces cerevisiae S288C
Subsystem of Results_151015_negative_control_0.25_iMM904_NADcorrected_1127_FTHFLm_YPD_g_m_n_c (tlawrence3/Tasmanian-Devil), a genome-scale metabolic model of Saccharomyces cerevisiae S288C. It holds 9 reactions and 11 genes.
The model file names no subsystems; reactions are grouped by the subsystem or pathway that their identifiers have in BiGG, VMH, KEGG or MetaCyc, so a group may be only a fragment of its pathway.

1. Cystathione b lyase  peroxisomal (R_CYSTLp), EC 4.4.1.8
   L_Cystathionine => L_Homocysteine + Pyruvate  (peroxisome)
   Genes: STR3 [YGL184C]

2. Homoserine O trans acetylase (R_HSERTA), EC 2.3.1.31
   Acetyl_CoA + L_Homoserine <=> O Acetyl L homoserine + Coenzyme_A  (cytosol)
   Genes: MET2 [YNL277W]

3. O acetylhomoserine  thiol  lyase (R_AHSERL2), EC 2.5.1.49
   O Acetyl L homoserine => Acetate + L_Homocysteine  (cytosol)
   Genes: MET17 [YLR303W]

4. Cystathionine beta synthase (R_CYSTS), EC 4.2.1.22
   L_Homocysteine + L_Serine => L_Cystathionine  (cytosol)
   Genes: CYS4 [YGR155W]

5. Cystathionine g lyase (R_CYSTGL), EC 4.4.1.1
   L_Cystathionine => 2_Oxobutanoate + L_Cysteine  (cytosol)
   Genes: CYS3 [YAL012W]

6. Homocysteine S-methyltransferase (R_HCYSMT), EC 2.1.1, 2.1.1.10
   S Adenosyl L methionine + L_Homocysteine => S Adenosyl L homocysteine + L_Methionine  (cytosol)
   Genes: SAM4 [YPL273W] or MHT1 [YLL062C]

7. Adenosylhomocysteinase (R_AHCi), EC 3.3.1.1
   S Adenosyl L homocysteine => Adenosine + L_Homocysteine  (cytosol)
   Genes: SAH1 [YER043C]

8. Methionine synthase (R_METS), EC 2.1.1.13
   5_Methyltetrahydrofolate + L_Homocysteine => L_Methionine + 5 6 7 8 Tetrahydrofolate  (cytosol)
   Genes: MET6 [YER091C]

9. Methionine adenosyltransferase (R_METAT), EC 2.5.1.6
   AMP + L_Methionine => S Adenosyl L methionine  (cytosol)
   Genes: SAM2 [YDR502C] or SAM1 [YLR180W]

Genes: SAH1, MET17, CYS3, STR3, CYS4, SAM4, MHT1, MET2, SAM2, SAM1, MET6